Pathway: Fatty acid metabolism - Neisseria gonorrhoeae NCCP11945
KEGG pathway ngk01212
Organism: Neisseria gonorrhoeae NCCP11945 (Prokaryotes > Bacteria > Betaproteobacteria > Neisseria)
The steps and any description are KEGG's general ones. This genome's genes are matched to them by orthology.
Class: Pathway map

## Fatty acid biosynthesis, elongation (module M00083, complete in this genome)
(1) Acetyl-[acyl-carrier protein] + Malonyl-[acyl-carrier protein] => Acetoacetyl-[acp]. Acetyl-[acyl-carrier protein] + Malonyl-[acyl-carrier protein] <=> Acetoacetyl-[acp] + CO2 + Acyl-carrier protein (R04355, EC 2.3.1.179). Catalysed by 3-oxoacyl-[acyl-carrier-protein] synthase II: NGK_1583, NGK_2519.
(2) Acetoacetyl-[acp] => (3R)-3-Hydroxybutanoyl-[acyl-carrier protein]. (3R)-3-Hydroxybutanoyl-[acyl-carrier protein] + NADP+ <=> Acetoacetyl-[acp] + NADPH + H+ (R04533, EC 1.1.1.100). Catalysed by 3-oxoacyl-[acyl-carrier protein] reductase: NGK_1582, NGK_2642.
(3) (3R)-3-Hydroxybutanoyl-[acyl-carrier protein] => But-2-enoyl-[acyl-carrier protein]. (3R)-3-Hydroxybutanoyl-[acyl-carrier protein] <=> But-2-enoyl-[acyl-carrier protein] + H2O (R04428, EC 4.2.1.59). Catalysed by 3-hydroxyacyl-[acyl-carrier-protein] dehydratase: NGK_2470.
(4) But-2-enoyl-[acyl-carrier protein] => Butyryl-[acp]. Butyryl-[acp] + NAD+ <=> But-2-enoyl-[acyl-carrier protein] + NADH + H+ (R04429, EC 1.3.1.9). Catalysed by enoyl-[acyl-carrier protein] reductase I: NGK_2053. Alternatively: Butyryl-[acp] + NADP+ <=> But-2-enoyl-[acyl-carrier protein] + NADPH + H+ (R04430, EC 1.3.1.10). Catalysed by enoyl-[acyl-carrier protein] reductase I: NGK_2053.
(5) Butyryl-[acp] + Malonyl-[acyl-carrier protein] => 3-Oxohexanoyl-[acp]. Butyryl-[acp] + Malonyl-[acyl-carrier protein] <=> 3-Oxohexanoyl-[acp] + CO2 + Acyl-carrier protein (R04952, EC 2.3.1.179). Catalysed by 3-oxoacyl-[acyl-carrier-protein] synthase II: NGK_1583, NGK_2519.
(6) 3-Oxohexanoyl-[acp] => (3R)-3-Hydroxyhexanoyl-[acyl-carrier protein]. (3R)-3-Hydroxyhexanoyl-[acyl-carrier protein] + NADP+ <=> 3-Oxohexanoyl-[acp] + NADPH + H+ (R04953, EC 1.1.1.100). Catalysed by 3-oxoacyl-[acyl-carrier protein] reductase: NGK_1582, NGK_2642.
(7) (3R)-3-Hydroxyhexanoyl-[acyl-carrier protein] => trans-Hex-2-enoyl-[acp]. (3R)-3-Hydroxyhexanoyl-[acyl-carrier protein] <=> trans-Hex-2-enoyl-[acp] + H2O (R04954, EC 4.2.1.59). Catalysed by 3-hydroxyacyl-[acyl-carrier-protein] dehydratase: NGK_2470.
(8) trans-Hex-2-enoyl-[acp] => Hexanoyl-[acp]. Hexanoyl-[acp] + NAD+ <=> trans-Hex-2-enoyl-[acp] + NADH + H+ (R04955, EC 1.3.1.9). Catalysed by enoyl-[acyl-carrier protein] reductase I: NGK_2053. Alternatively: Hexanoyl-[acp] + NADP+ <=> trans-Hex-2-enoyl-[acp] + NADPH + H+ (R04956, EC 1.3.1.10). Catalysed by enoyl-[acyl-carrier protein] reductase I: NGK_2053.
(9) Hexanoyl-[acp] + Malonyl-[acyl-carrier protein] => 3-Oxooctanoyl-[acp]. Hexanoyl-[acp] + Malonyl-[acyl-carrier protein] <=> 3-Oxooctanoyl-[acp] + CO2 + Acyl-carrier protein (R04957, EC 2.3.1.179). Catalysed by 3-oxoacyl-[acyl-carrier-protein] synthase II: NGK_1583, NGK_2519.
(10) 3-Oxooctanoyl-[acp] => (3R)-3-Hydroxyoctanoyl-[acyl-carrier protein]. (3R)-3-Hydroxyoctanoyl-[acyl-carrier protein] + NADP+ <=> 3-Oxooctanoyl-[acp] + NADPH + H+ (R04536, EC 1.1.1.100). Catalysed by 3-oxoacyl-[acyl-carrier protein] reductase: NGK_1582, NGK_2642.
(11) (3R)-3-Hydroxyoctanoyl-[acyl-carrier protein] => trans-Oct-2-enoyl-[acp]. (3R)-3-Hydroxyoctanoyl-[acyl-carrier protein] <=> trans-Oct-2-enoyl-[acp] + H2O (R04537, EC 4.2.1.59). Catalysed by 3-hydroxyacyl-[acyl-carrier-protein] dehydratase: NGK_2470.
(12) trans-Oct-2-enoyl-[acp] => Octanoyl-[acp]. Octanoyl-[acp] + NAD+ <=> trans-Oct-2-enoyl-[acp] + NADH + H+ (R04958, EC 1.3.1.9). Catalysed by enoyl-[acyl-carrier protein] reductase I: NGK_2053. Alternatively: Octanoyl-[acp] + NADP+ <=> trans-Oct-2-enoyl-[acp] + NADPH + H+ (R04959, EC 1.3.1.10). Catalysed by enoyl-[acyl-carrier protein] reductase I: NGK_2053.
(13) Octanoyl-[acp] + Malonyl-[acyl-carrier protein] => 3-Oxodecanoyl-[acp]. Octanoyl-[acp] + Malonyl-[acyl-carrier protein] <=> 3-Oxodecanoyl-[acp] + CO2 + Acyl-carrier protein (R04960, EC 2.3.1.179). Catalysed by 3-oxoacyl-[acyl-carrier-protein] synthase II: NGK_1583, NGK_2519.
(14) 3-Oxodecanoyl-[acp] => (3R)-3-Hydroxydecanoyl-[acyl-carrier protein]. (3R)-3-Hydroxydecanoyl-[acyl-carrier protein] + NADP+ <=> 3-Oxodecanoyl-[acp] + NADPH (R04534, EC 1.1.1.100). Catalysed by 3-oxoacyl-[acyl-carrier protein] reductase: NGK_1582, NGK_2642.
(15) (3R)-3-Hydroxydecanoyl-[acyl-carrier protein] => trans-Dec-2-enoyl-[acp]. (3R)-3-Hydroxydecanoyl-[acyl-carrier protein] <=> trans-Dec-2-enoyl-[acp] + H2O (R04535, EC 4.2.1.59). Catalysed by 3-hydroxyacyl-[acyl-carrier-protein] dehydratase: NGK_2470.
(16) trans-Dec-2-enoyl-[acp] => Decanoyl-[acp]. Decanoyl-[acp] + NAD+ <=> trans-Dec-2-enoyl-[acp] + NADH + H+ (R04961, EC 1.3.1.9). Catalysed by enoyl-[acyl-carrier protein] reductase I: NGK_2053. Alternatively: Decanoyl-[acp] + NADP+ <=> trans-Dec-2-enoyl-[acp] + NADPH + H+ (R04962, EC 1.3.1.10). Catalysed by enoyl-[acyl-carrier protein] reductase I: NGK_2053.
(17) Decanoyl-[acp] + Malonyl-[acyl-carrier protein] => 3-Oxododecanoyl-[acp]. Decanoyl-[acp] + Malonyl-[acyl-carrier protein] <=> 3-Oxododecanoyl-[acp] + CO2 + Acyl-carrier protein (R04963, EC 2.3.1.179). Catalysed by 3-oxoacyl-[acyl-carrier-protein] synthase II: NGK_1583, NGK_2519.
(18) 3-Oxododecanoyl-[acp] => (3R)-3-Hydroxydodecanoyl-[acyl-carrier protein]. (3R)-3-Hydroxydodecanoyl-[acyl-carrier protein] + NADP+ <=> 3-Oxododecanoyl-[acp] + NADPH + H+ (R04964, EC 1.1.1.100). Catalysed by 3-oxoacyl-[acyl-carrier protein] reductase: NGK_1582, NGK_2642.
(19) (3R)-3-Hydroxydodecanoyl-[acyl-carrier protein] => trans-Dodec-2-enoyl-[acp]. (3R)-3-Hydroxydodecanoyl-[acyl-carrier protein] <=> trans-Dodec-2-enoyl-[acp] + H2O (R04965, EC 4.2.1.59). Catalysed by 3-hydroxyacyl-[acyl-carrier-protein] dehydratase: NGK_2470.
(20) trans-Dodec-2-enoyl-[acp] => Dodecanoyl-[acyl-carrier protein]. Dodecanoyl-[acyl-carrier protein] + NAD+ <=> trans-Dodec-2-enoyl-[acp] + NADH + H+ (R04724, EC 1.3.1.9). Catalysed by enoyl-[acyl-carrier protein] reductase I: NGK_2053. Alternatively: Dodecanoyl-[acyl-carrier protein] + NADP+ <=> trans-Dodec-2-enoyl-[acp] + NADPH + H+ (R04725, EC 1.3.1.10). Catalysed by enoyl-[acyl-carrier protein] reductase I: NGK_2053.
(21) Dodecanoyl-[acyl-carrier protein] + Malonyl-[acyl-carrier protein] => 3-Oxotetradecanoyl-[acp]. Dodecanoyl-[acyl-carrier protein] + Malonyl-[acyl-carrier protein] <=> 3-Oxotetradecanoyl-[acp] + CO2 + Acyl-carrier protein (R04726, EC 2.3.1.179). Catalysed by 3-oxoacyl-[acyl-carrier-protein] synthase II: NGK_1583, NGK_2519.
(22) 3-Oxotetradecanoyl-[acp] => (3R)-3-Hydroxytetradecanoyl-[acyl-carrier protein]. (3R)-3-Hydroxytetradecanoyl-[acyl-carrier protein] + NADP+ <=> 3-Oxotetradecanoyl-[acp] + NADPH + H+ (R04566, EC 1.1.1.100). Catalysed by 3-oxoacyl-[acyl-carrier protein] reductase: NGK_1582, NGK_2642.
(23) (3R)-3-Hydroxytetradecanoyl-[acyl-carrier protein] => trans-Tetradec-2-enoyl-[acp]. (3R)-3-Hydroxytetradecanoyl-[acyl-carrier protein] <=> trans-Tetradec-2-enoyl-[acp] + H2O (R04568, EC 4.2.1.59). Catalysed by 3-hydroxyacyl-[acyl-carrier-protein] dehydratase: NGK_2470.
(24) trans-Tetradec-2-enoyl-[acp] => Tetradecanoyl-[acp]. Tetradecanoyl-[acp] + NAD+ <=> trans-Tetradec-2-enoyl-[acp] + NADH + H+ (R04966, EC 1.3.1.9). Catalysed by enoyl-[acyl-carrier protein] reductase I: NGK_2053. Alternatively: Tetradecanoyl-[acp] + NADP+ <=> trans-Tetradec-2-enoyl-[acp] + NADPH + H+ (R04967, EC 1.3.1.10). Catalysed by enoyl-[acyl-carrier protein] reductase I: NGK_2053.
(25) Tetradecanoyl-[acp] + Malonyl-[acyl-carrier protein] => 3-Oxohexadecanoyl-[acp]. Tetradecanoyl-[acp] + Malonyl-[acyl-carrier protein] <=> 3-Oxohexadecanoyl-[acp] + CO2 + Acyl-carrier protein (R04968, EC 2.3.1.179). Catalysed by 3-oxoacyl-[acyl-carrier-protein] synthase II: NGK_1583, NGK_2519.
(26) 3-Oxohexadecanoyl-[acp] => (3R)-3-Hydroxypalmitoyl-[acyl-carrier protein]. (3R)-3-Hydroxypalmitoyl-[acyl-carrier protein] + NADP+ <=> 3-Oxohexadecanoyl-[acp] + NADPH + H+ (R04543, EC 1.1.1.100). Catalysed by 3-oxoacyl-[acyl-carrier protein] reductase: NGK_1582, NGK_2642.
(27) (3R)-3-Hydroxypalmitoyl-[acyl-carrier protein] => trans-Hexadec-2-enoyl-[acp]. (3R)-3-Hydroxypalmitoyl-[acyl-carrier protein] <=> trans-Hexadec-2-enoyl-[acp] + H2O (R04544, EC 4.2.1.59). Catalysed by 3-hydroxyacyl-[acyl-carrier-protein] dehydratase: NGK_2470.
(28) trans-Hexadec-2-enoyl-[acp] => Hexadecanoyl-[acp]. Hexadecanoyl-[acp] + NAD+ <=> trans-Hexadec-2-enoyl-[acp] + NADH + H+ (R04969, EC 1.3.1.9). Catalysed by enoyl-[acyl-carrier protein] reductase I: NGK_2053. Alternatively: Hexadecanoyl-[acp] + NADP+ <=> trans-Hexadec-2-enoyl-[acp] + NADPH + H+ (R04970, EC 1.3.1.10). Catalysed by enoyl-[acyl-carrier protein] reductase I: NGK_2053.

## Fatty acid biosynthesis, initiation (module M00082, complete in this genome)
(1) Acetyl-CoA => Malonyl-CoA. ATP + Acetyl-CoA + HCO3- <=> ADP + Orthophosphate + Malonyl-CoA (R00742, EC 6.4.1.2). Catalysed by acetyl-CoA carboxylase, biotin carboxylase subunit: NGK_0056; acetyl-CoA carboxylase carboxyl transferase subunit alpha: NGK_0989; acetyl-CoA carboxylase carboxyl transferase subunit beta: NGK_0384; acetyl-CoA carboxylase biotin carboxyl carrier protein: NGK_0057.
(2) Malonyl-CoA => Malonyl-[acyl-carrier protein]. Malonyl-CoA + Acyl-carrier protein <=> CoA + Malonyl-[acyl-carrier protein] (R01626, EC 2.3.1.39). Catalysed by [acyl-carrier-protein] S-malonyltransferase: NGK_2645.
(3) From the substrate of step 1: Acetyl-CoA => Acetyl-[acyl-carrier protein]. Reaction R01624. No gene is listed for this step.
(4) Acetyl-[acyl-carrier protein] + Malonyl-[acyl-carrier protein] => Acetoacetyl-[acp]. Reaction R04355 (NGK_1583, NGK_2519), as in step 1 of module M00083.
  Alternative to steps 3-4: Acetyl-CoA + Malonyl-[acyl-carrier protein] => Acetoacetyl-[acp]. Acetyl-CoA + Malonyl-[acyl-carrier protein] <=> Acetoacetyl-[acp] + CoA + CO2 (R10707, EC 2.3.1.180). Catalysed by 3-oxoacyl-[acyl-carrier-protein] synthase III: NGK_2647.

## Further reactions
  Hexadecanoic acid => Palmitoyl-CoA. ATP + Hexadecanoic acid + CoA <=> AMP + Palmitoyl-CoA + Diphosphate (R01280, EC 6.2.1.3). Catalysed by long-chain-fatty-acid---CoA ligase: NGK_0299, NGK_1402.
  Hexadecanoyl-[acp] => 3-Oxostearoyl-[acp]. Hexadecanoyl-[acp] + Malonyl-[acyl-carrier protein] <=> 3-Oxostearoyl-[acp] + Acyl-carrier protein + CO2 (R07762, EC 2.3.1.179). Catalysed by 3-oxoacyl-[acyl-carrier-protein] synthase II: NGK_1583, NGK_2519.
  3-Oxostearoyl-[acp] => (3R)-3-Hydroxyoctadecanoyl-[acyl-carrier protein]. 3-Oxostearoyl-[acp] + NADPH + H+ <=> (3R)-3-Hydroxyoctadecanoyl-[acyl-carrier protein] + NADP+ (R07763, EC 1.1.1.100). Catalysed by 3-oxoacyl-[acyl-carrier protein] reductase: NGK_1582, NGK_2642.
  (3R)-3-Hydroxyoctadecanoyl-[acyl-carrier protein] => (2E)-Octadecenoyl-[acp]. (3R)-3-Hydroxyoctadecanoyl-[acyl-carrier protein] <=> (2E)-Octadecenoyl-[acp] + H2O (R07764, EC 2.3.1.-, 4.2.1.-). Catalysed by 3-hydroxyacyl-[acyl-carrier-protein] dehydratase: NGK_2470.
  (2E)-Octadecenoyl-[acp] => Octadecanoyl-[acyl-carrier protein]. (2E)-Octadecenoyl-[acp] + NADH + H+ <=> Octadecanoyl-[acyl-carrier protein] + NAD+ (R07765, EC 1.3.1.9). Catalysed by enoyl-[acyl-carrier protein] reductase I: NGK_2053.

## Modules complete in this genome
  beta-Oxidation, acyl-CoA synthesis (M00086)
  Fatty acid biosynthesis, initiation (M00082)
  Fatty acid biosynthesis, elongation (M00083)
